Zeatin biosynthesis in Carnobacterium maltaromaticum LMA28
Subsystem of Path2Models BMID000000142391, a genome-scale metabolic model of Carnobacterium maltaromaticum LMA28. It holds 1 reaction and 1 gene.
The model assigns no subsystems; reactions are grouped by the KEGG pathway of their KEGG reaction, so a group may be only a fragment of its pathway. Arrows are two-way because the pipeline did not curate directions.

1. delta2-isopentenyl-diphosphate:tRNA isopentenyltransferase (MNXR59223_i), EC 2.5.1.75, 2.5.1.8
   Dimethylallyl diphosphate + polynucleotide ⇌ diphosphate(3-) + tRNA containing 6-isopentenyladenosine  (intracellular)
   Genes: BN424_2147